hydrogen sulfide biosynthesis II (mammalian) in Ectocarpus
Subsystem of phaeogem Ectocarpus sp3 FEMALE, a genome-scale metabolic model of Ectocarpus. It holds 4 reactions and 5 genes.

1. cystathionine gamma-lyase (LCYSDESULF-RXN)
   L-cysteine + H2O → pyruvate + hydrogen sulfide + ammonium  (cytosol)
   Genes: (Ecto_sp3_F_contig644_14504_1) or (Ecto_sp3_F_contig1626_4243_1) or (Ecto_sp3_F_contig5648_13468_1)

2. L-Serine hydro-lyase (adding homocysteine) (RXN-19038)
   L-cysteine + H2O ⇌ L-serine + hydrogen sulfide  (cytosol)
   Genes: (Ecto_sp3_F_contig9739_17806_1) or (Ecto_sp3_F_contig1957_5755_1)

3. RXN66-534
   2 L-cysteine → hydrogen sulfide + lanthionine  (cytosol)
   Genes: (Ecto_sp3_F_contig9739_17806_1) or (Ecto_sp3_F_contig1957_5755_1)

4. RXN66-562
   L-cysteine + L-homocysteine → L-cystathionine + hydrogen sulfide  (cytosol)
   Genes: (Ecto_sp3_F_contig9739_17806_1) or (Ecto_sp3_F_contig1957_5755_1)

Genes: Ecto_sp3_F_contig644_14504_1, Ecto_sp3_F_contig1626_4243_1, Ecto_sp3_F_contig5648_13468_1, Ecto_sp3_F_contig9739_17806_1, Ecto_sp3_F_contig1957_5755_1